Pathway: Citrate cycle (TCA cycle) - Burkholderia gladioli BSR3
KEGG pathway bgd00020
Organism: Burkholderia gladioli BSR3 (Prokaryotes > Bacteria > Betaproteobacteria > Burkholderia)
Genes are placed on KEGG's reference pathway by orthology. The organism may not use every step.
Class: Metabolism > Carbohydrate metabolism

The citrate cycle (TCA cycle, Krebs cycle) is an important aerobic pathway for the final steps of the oxidation of carbohydrates and fatty acids. The cycle starts with acetyl-CoA, the activated form of acetate, derived from glycolysis and pyruvate oxidation for carbohydrates and from beta oxidation of fatty acids. The two-carbon acetyl group in acetyl-CoA is transferred to the four-carbon compound of oxaloacetate to form the six-carbon compound of citrate. In a series of reactions two carbons in citrate are oxidized to CO2 and the reaction pathway supplies NADH for use in the oxidative phosphorylation and other metabolic processes. The pathway also supplies important precursor metabolites including 2-oxoglutarate. At the end of the cycle the remaining four-carbon part is transformed back to oxaloacetate. According to the genome sequence data, many organisms seem to lack genes for the full cycle, but contain genes for specific segments.

## Citrate cycle (TCA cycle, Krebs cycle) (module M00009, complete in this genome)
1. Acetyl-CoA + Oxaloacetate <=> Citrate. Citrate + CoA <=> Acetyl-CoA + H2O + Oxaloacetate (R00351, EC 2.3.3.1). Catalysed by citrate synthase: bgla_1g14960, bgla_1g32410, bgla_2g18260.
2. Citrate <=> Isocitrate. Citrate <=> cis-Aconitate + H2O (R01325, EC 4.2.1.3). Catalysed by aconitate hydratase: bgla_2g24090, bgla_2g18370; aconitate hydratase 2 / 2-methylisocitrate dehydratase: bgla_1g19470. Then: Isocitrate <=> cis-Aconitate + H2O (R01900, EC 4.2.1.3). Catalysed by aconitate hydratase: bgla_2g24090, bgla_2g18370; aconitate hydratase 2 / 2-methylisocitrate dehydratase: bgla_1g19470. Alternatively: Citrate <=> Isocitrate (R01324, EC 4.2.1.3). Catalysed by aconitate hydratase: bgla_2g24090, bgla_2g18370; aconitate hydratase 2 / 2-methylisocitrate dehydratase: bgla_1g19470.
3. Isocitrate => 2-Oxoglutarate. Isocitrate + NADP+ <=> Oxalosuccinate + NADPH + H+ (R01899, EC 1.1.1.42). Catalysed by isocitrate dehydrogenase: bgla_1g32290, bgla_1g32300. Then: Oxalosuccinate <=> 2-Oxoglutarate + CO2 (R00268, EC 1.1.1.42). Catalysed by isocitrate dehydrogenase: bgla_1g32290, bgla_1g32300. Alternatively: Isocitrate + NADP+ <=> 2-Oxoglutarate + CO2 + NADPH + H+ (R00267, EC 1.1.1.42). Catalysed by isocitrate dehydrogenase: bgla_1g32290, bgla_1g32300.
4. 2-Oxoglutarate + Enzyme N6-(lipoyl)lysine => [Dihydrolipoyllysine-residue succinyltransferase] S-succinyldihydrolipoyllysine. 2-Oxoglutarate + Thiamin diphosphate <=> 3-Carboxy-1-hydroxypropyl-ThPP + CO2 (R00621, EC 1.2.4.2). Catalysed by 2-oxoglutarate dehydrogenase E1 component: bgla_2g07980, bgla_1g18060. Then: 3-Carboxy-1-hydroxypropyl-ThPP + Enzyme N6-(lipoyl)lysine <=> [Dihydrolipoyllysine-residue succinyltransferase] S-succinyldihydrolipoyllysine + Thiamin diphosphate (R03316, EC 1.2.4.2). Catalysed by 2-oxoglutarate dehydrogenase E1 component: bgla_2g07980, bgla_1g18060. Alternatively: 2-Oxoglutarate + Enzyme N6-(lipoyl)lysine <=> [Dihydrolipoyllysine-residue succinyltransferase] S-succinyldihydrolipoyllysine + CO2 (R01700, EC 1.2.4.2). Catalysed by 2-oxoglutarate dehydrogenase E1 component: bgla_2g07980, bgla_1g18060.
5. [Dihydrolipoyllysine-residue succinyltransferase] S-succinyldihydrolipoyllysine <=> Succinyl-CoA + Enzyme N6-(dihydrolipoyl)lysine. Succinyl-CoA + Enzyme N6-(dihydrolipoyl)lysine <=> CoA + [Dihydrolipoyllysine-residue succinyltransferase] S-succinyldihydrolipoyllysine (R02570, EC 2.3.1.61). Catalysed by 2-oxoglutarate dehydrogenase E2 component (dihydrolipoamide succinyltransferase): bgla_1g18070.
6. Enzyme N6-(dihydrolipoyl)lysine <=> Enzyme N6-(lipoyl)lysine. Enzyme N6-(dihydrolipoyl)lysine + NAD+ <=> Enzyme N6-(lipoyl)lysine + NADH + H+ (R07618, EC 1.8.1.4). Catalysed by dihydrolipoyl dehydrogenase: bgla_2g03070, bgla_1g28040, bgla_1g18080.
7. Succinyl-CoA <=> Succinate. ATP + Succinate + CoA <=> ADP + Orthophosphate + Succinyl-CoA (R00405, EC 6.2.1.5). Catalysed by succinyl-CoA synthetase alpha subunit: bgla_1g33390; succinyl-CoA synthetase beta subunit: bgla_1g33400. Alternatively: Succinyl-CoA + Acetate <=> Acetyl-CoA + Succinate (R10343, EC 2.8.3.18). Catalysed by succinyl-CoA:acetate CoA-transferase: bgla_2g16750.
8. Succinate <=> Fumarate. Quinone + Succinate <=> Hydroquinone + Fumarate (R02164, EC 1.3.5.1). Catalysed by succinate dehydrogenase flavoprotein subunit: bgla_2g18290; succinate dehydrogenase iron-sulfur subunit: bgla_2g18280, bgla_2g20220; succinate dehydrogenase cytochrome b subunit: bgla_2g18310; succinate dehydrogenase membrane anchor subunit: bgla_2g18300.
9. Fumarate <=> (S)-Malate. (S)-Malate <=> Fumarate + H2O (R01082, EC 4.2.1.2). Catalysed by fumarate hydratase, class I: bgla_1g28710; fumarate hydratase subunit alpha: bgla_1g26260; fumarate hydratase subunit beta: bgla_1g26250; fumarate hydratase, class II: bgla_1g10100.
10. (S)-Malate <=> Oxaloacetate. (S)-Malate + NAD+ <=> Oxaloacetate + NADH + H+ (R00342, EC 1.1.1.37). Catalysed by malate dehydrogenase: bgla_2g27630, bgla_2g18330.

## Pyruvate oxidation, pyruvate => acetyl-CoA (module M00307, complete in this genome)
1. Pyruvate + Thiamin diphosphate => 2-(alpha-Hydroxyethyl)thiamine diphosphate. Pyruvate + Thiamin diphosphate <=> 2-(alpha-Hydroxyethyl)thiamine diphosphate + CO2 (R00014, EC 1.2.4.1). Catalysed by pyruvate dehydrogenase E1 component: bgla_2g09250, bgla_1g28060.
2. 2-(alpha-Hydroxyethyl)thiamine diphosphate + Enzyme N6-(lipoyl)lysine <=> [Dihydrolipoyllysine-residue acetyltransferase] S-acetyldihydrolipoyllysine + Thiamin diphosphate (R03270, EC 1.2.4.1). Catalysed by pyruvate dehydrogenase E1 component: bgla_2g09250, bgla_1g28060.
3. [Dihydrolipoyllysine-residue acetyltransferase] S-acetyldihydrolipoyllysine <=> Acetyl-CoA + Enzyme N6-(dihydrolipoyl)lysine. Acetyl-CoA + Enzyme N6-(dihydrolipoyl)lysine <=> CoA + [Dihydrolipoyllysine-residue acetyltransferase] S-acetyldihydrolipoyllysine (R02569, EC 2.3.1.12). Catalysed by pyruvate dehydrogenase E2 component (dihydrolipoyllysine-residue acetyltransferase): bgla_1g28050.
* Alternative to steps 1-3: Pyruvate => Acetyl-CoA. Pyruvate + CoA + NAD+ <=> Acetyl-CoA + CO2 + NADH + H+ (R00209, EC 1.2.1.104). Catalysed by pyruvate dehydrogenase E1 component: bgla_2g09250, bgla_1g28060; dihydrolipoyl dehydrogenase: bgla_2g03070, bgla_1g28040, bgla_1g18080; pyruvate dehydrogenase E2 component (dihydrolipoyllysine-residue acetyltransferase): bgla_1g28050.
4. Enzyme N6-(dihydrolipoyl)lysine <=> Enzyme N6-(lipoyl)lysine. Reaction R07618 (bgla_2g03070, bgla_1g28040, bgla_1g18080), as in step 6 of module M00009.

## Further reactions
* Oxaloacetate => Phosphoenolpyruvate. GTP + Oxaloacetate <=> GDP + Phosphoenolpyruvate + CO2 (R00431, EC 4.1.1.32). Catalysed by phosphoenolpyruvate carboxykinase (GTP): bgla_1g13120.
* Oxaloacetate => Phosphoenolpyruvate. ITP + Oxaloacetate <=> IDP + Phosphoenolpyruvate + CO2 (R00726, EC 4.1.1.32). Catalysed by phosphoenolpyruvate carboxykinase (GTP): bgla_1g13120.

## Compounds on the reference map, across all species
Pyruvate; Acetyl-CoA; 2-Oxoglutarate; Oxaloacetate; Succinate; Thiamin diphosphate; Phosphoenolpyruvate; Succinyl-CoA; Fumarate; (S)-Malate; Citrate; Isocitrate; cis-Aconitate; 2-(alpha-Hydroxyethyl)thiamine diphosphate; Oxalosuccinate; 3-Carboxy-1-hydroxypropyl-ThPP; Enzyme N6-(lipoyl)lysine; Enzyme N6-(dihydrolipoyl)lysine; [Dihydrolipoyllysine-residue succinyltransferase] S-succinyldihydrolipoyllysine; [Dihydrolipoyllysine-residue acetyltransferase] S-acetyldihydrolipoyllysine

## Modules complete in this genome
* Citrate cycle, first carbon oxidation, oxaloacetate => 2-oxoglutarate (M00010)
* Citrate cycle, second carbon oxidation, 2-oxoglutarate => oxaloacetate (M00011)
* Gluconeogenesis, oxaloacetate => fructose-6P (M00003)
* Citrate cycle (TCA cycle, Krebs cycle) (M00009)
* Pyruvate oxidation, pyruvate => acetyl-CoA (M00307)
* Methylcitrate cycle (M00982)

## Related pathways
* Glycolysis / Gluconeogenesis; Ascorbate and aldarate metabolism; Fatty acid biosynthesis; Fatty acid degradation; Oxidative phosphorylation; Arginine biosynthesis; Alanine, aspartate and glutamate metabolism; Valine, leucine and isoleucine degradation; Tyrosine metabolism; D-Amino acid metabolism; Glyoxylate and dicarboxylate metabolism
